Exchange and demand reactions in Wolbachia sp.
Subsystem of Wolbachia sp. endosymbiont of Drosophila melanogaster SEED model (ModelSEED/ProjectNotebooks), a genome-scale metabolic model of Wolbachia sp.. It holds 34 reactions.

Boundary reactions, extracellular, both ways: BIOT; Mg; L-Histidine; Urea; H+; Na+; Zn2+; L-Isoleucine; Co2+; L-Leucine; L-Phenylalanine; Ca2+; Nicotinamide ribonucleotide; H2O; O2; Cu2+; CO2; PAN; Sulfate; K+; L-Glutamate; Glycerol-3-phosphate; 4-Hydroxybenzoate; Cl-; L-Valine; Phosphate; L-Tryptophan; fe3; Fe2+; Folate; L-Alanine; Mn2+; Cys-Gly.

Boundary reactions, cytosol, both ways: Biomass.